iECBD_1354 (pascalaldo/bigg_models_data): Reactions with no subsystem
Organism: an organism or community that the file does not name
19 reactions and 24 genes.

1. DsbC:glutathione thiotransferase (DSBCGT)
   protein disulfide isomerase II (oxidized) + 2 Reduced glutathione -> protein disulfide isomerase II (reduced) + Oxidized glutathione  (periplasm)
   Genes: ECBD_0844

2. DsbD reductase (DSBDR)
   fused thiol:disulfide interchange protein (oxidized) + Reduced thioredoxin -> fused thiol:disulfide interchange protein (reduced) + Oxidized thioredoxin  (cytosol)
   Genes: (ECBD_3895 and ECBD_1098) or (ECBD_3895 and ECBD_4259)

3. DsbG:glutathione thiotransferase (DSBGGT)
   periplasmic disulfide isomerase/thiol-disulphide oxidase (oxidized) + 2 Reduced glutathione -> periplasmic disulfide isomerase/thiol-disulphide oxidase (reduced) + Oxidized glutathione  (periplasm)
   Genes: ECBD_3048

4. glutaredoxin reductase (GRXR), EC 1.8.4.2
   glutaredoxin (oxidized) + 2 Reduced glutathione -> glutaredoxin (reduced) + Oxidized glutathione  (cytosol)
   Genes: ECBD_2536 or ECBD_0115 or ECBD_1989 or ECBD_2745

5. L-Lactate dehydrogenase (ubiquinone) (L-LACD2)
   L-Lactate + Ubiquinone-8 -> Pyruvate + Ubiquinol-8  (cytosol)
   Genes: ECBD_0120 or (ECBD_3351 and ECBD_3350 and ECBD_3349)

6. L-Lactate dehydrogenase (menaquinone) (L-LACD3)
   L-Lactate + Menaquinone 8 -> Menaquinol 8 + Pyruvate  (cytosol)
   Genes: ECBD_0120 or (ECBD_3351 and ECBD_3350 and ECBD_3349)

7. E. coli biomass objective function (iJO1366) - WT - with 53.95 GAM estimate (Ec_biomass_iJO1366_WT_53p95M)
   0.000223 10-Formyltetrahydrofolate [cytosol] + 0.000223 2-Demethylmenaquinol 8 [cytosol] + 2.5e-05 [2Fe-2S] iron-sulfur cluster [cytosol] + 0.000248 [4Fe-4S] iron-sulfur cluster [cytosol] + 0.000223 5-Methyltetrahydrofolate [cytosol] + 0.000279 Acetyl-CoA [cytosol] + 0.000223 Adenosylcobalamin [cytosol] + 0.499149 L-Alanine [cytosol] + 0.000223 S-Adenosyl-L-methionine [cytosol] + 0.28742 L-Arginine [cytosol] + 0.234232 L-Asparagine [cytosol] + 0.234232 L-Aspartate [cytosol] + 54.12 ATP [cytosol] + 0.000116 bis-molybdopterin guanine dinucleotide [cytosol] + 2e-06 Biotin [cytosol] + 0.004952 Calcium [cytosol] + 0.000223 chorismate [cytosol] + 0.004952 Chloride [cytosol] + 0.002944 cardiolipin (tetrahexadecanoyl, n-C16:0) [periplasm] + 0.00229 cardiolipin (tetrahexadec-9-enoyl, n-C16:1) [periplasm] + 0.00118 cardiolipin (tetraoctadec-11-enoyl, n-C18:1) [periplasm] + 0.000168 Coenzyme A [cytosol] + 2.4e-05 Co2+ [cytosol] + 0.008151 core oligosaccharide lipid A [extracellular space] + 0.129799 CTP [cytosol] + 0.000674 Cu2+ [cytosol] + 0.088988 L-Cysteine [cytosol] + 0.024805 dATP [cytosol] + 0.025612 dCTP [cytosol] + 0.025612 dGTP [cytosol] + 0.024805 dTTP [cytosol] + 0.000223 Enterochelin [cytosol] + 0.000223 Flavin adenine dinucleotide oxidized [cytosol] + 0.006388 Fe2+ [cytosol] + 0.007428 Fe3+ [cytosol] + 0.255712 L-Glutamine [cytosol] + 0.255712 L-Glutamate [cytosol] + 0.595297 Glycine [cytosol] + 0.154187 Glycogen [cytosol] + 0.000223 Reduced glutathione [cytosol] + 0.209121 GTP [cytosol] + 48.7529 H2O [cytosol] + 0.000223 Heme O [cytosol] + 0.092056 L-Histidine [cytosol] + 0.282306 L-Isoleucine [cytosol] + 0.18569 potassium [cytosol] + 0.437778 L-Leucine [cytosol] + 3e-06 lipoate (protein bound) [cytosol] + 0.333448 L-Lysine [cytosol] + 3.1e-05 Malonyl-CoA [cytosol] + 0.149336 L-Methionine [cytosol] + 0.008253 magnesium [cytosol] + 0.000223 5,10-Methylenetetrahydrofolate [cytosol] + 0.000658 Mn2+ [cytosol] + 7e-06 Molybdate [cytosol] + 7e-06 molybdopterin cytosine dinucleotide [cytosol] + 7e-06 molybdopterin guanine dinucleotide [cytosol] + 0.000223 Menaquinol 8 [cytosol] + 0.001345 two linked disacharide tripeptide murein units (uncrosslinked, middle of chain) [periplasm] + 0.000605 two disacharide linked murein units, tripeptide crosslinked tetrapeptide (A2pm->D-ala) (middle of chain) [periplasm] + 0.005381 two linked disacharide tetrapeptide murein units (uncrosslinked, middle of chain) [periplasm] + 0.005448 two disacharide linked murein units, tetrapeptide corsslinked tetrapeptide (A2pm->D-ala) (middle of chain) [periplasm] + 0.000673 three disacharide linked murein units (tetrapeptide crosslinked tetrapeptide (A2pm->D-ala) & tetrapeptide corsslinked tetrapeptide (A2pm->D-ala)) (middle of chain) [periplasm] + 0.001787 Nicotinamide adenine dinucleotide [cytosol] + 4.5e-05 Nicotinamide adenine dinucleotide - reduced [cytosol] + 0.000112 Nicotinamide adenine dinucleotide phosphate [cytosol] + 0.000335 Nicotinamide adenine dinucleotide phosphate - reduced [cytosol] + 0.012379 Ammonium [cytosol] + 0.000307 nickel [cytosol] + 0.012366 phosphatidylethanolamine (dihexadecanoyl, n-C16:0) [cytosol] + 0.031798 phosphatidylethanolamine (dihexadecanoyl, n-C16:0) [periplasm] + 0.009618 phosphatidylethanolamine (dihexadec-9enoyl, n-C16:1) [cytosol] + 0.024732 phosphatidylethanolamine (dihexadec-9enoyl, n-C16:1) [periplasm] + 0.004957 phosphatidylethanolamine (dioctadec-11-enoyl, n-C18:1) [cytosol] + 0.012747 phosphatidylethanolamine (dioctadec-11-enoyl, n-C18:1) [periplasm] + 0.005707 Phosphatidylglycerol (dihexadecanoyl, n-C16:0) [cytosol] + 0.004892 Phosphatidylglycerol (dihexadecanoyl, n-C16:0) [periplasm] + 0.004439 Phosphatidylglycerol (dihexadec-9-enoyl, n-C16:1) [cytosol] + 0.003805 Phosphatidylglycerol (dihexadec-9-enoyl, n-C16:1) [periplasm] + 0.002288 Phosphatidylglycerol (dioctadec-11-enoyl, n-C18:1) [cytosol] + 0.001961 Phosphatidylglycerol (dioctadec-11-enoyl, n-C18:1) [periplasm] + 0.180021 L-Phenylalanine [cytosol] + 0.000223 Protoheme [cytosol] + 0.214798 L-Proline [cytosol] + 0.03327 Putrescine [cytosol] + 0.000223 Pyridoxal 5'-phosphate [cytosol] + 0.000223 Ubiquinol-8 [cytosol] + 0.000223 Riboflavin [cytosol] + 0.209684 L-Serine [cytosol] + 0.000223 Siroheme [cytosol] + 0.004126 Sulfate [cytosol] + 0.006744 Spermidine [cytosol] + 9.8e-05 Succinyl-CoA [cytosol] + 0.000223 5,6,7,8-Tetrahydrofolate [cytosol] + 0.000223 Thiamine diphosphate [cytosol] + 0.246506 L-Threonine [cytosol] + 0.055234 L-Tryptophan [cytosol] + 0.133993 L-Tyrosine [cytosol] + 5.5e-05 Undecaprenyl diphosphate [cytosol] + 0.140101 UTP [cytosol] + 0.411184 L-Valine [cytosol] + 0.000324 Zinc [cytosol] -> 53.95 ADP [cytosol] + 53.95 H+ [cytosol] + 53.9459 Phosphate [cytosol] + 0.749831 Diphosphate [cytosol]

8. Phosphonate hydrogenase (periplasm) (PPTHpp)
   H2O + Phosphonate -> H2 + Phosphate  (periplasm)
   Genes: ECBD_3281

9. superoxide dismutase (SPODMpp), EC 1.15.1.1
   2 H+ + 2 Superoxide anion -> Hydrogen peroxide + O2  (periplasm)
   Genes: ECBD_1997 Closed in the default model.

10. urocanate hydratase (UROCANH)
   H2O + Urocanate -> 4-Imidazolone-5-propanoate  (cytosol) Closed in the default model.

11. flavodoxin reductase NADPH (FLDR), EC 1.19.1.1, 1.19.1.
   flavodoxin-oxidized + H+ + Nicotinamide adenine dinucleotide phosphate - reduced -> flavodoxin-reduced + Nicotinamide adenine dinucleotide phosphate  (cytosol)
   Genes: (ECBD_2977 and ECBD_4100) or (ECBD_0842 and ECBD_4100)

12. glutathione peroxidase (GSHPO)
   2 Reduced glutathione + Hydrogen peroxide -> Oxidized glutathione + 2 H2O  (cytosol)
   Genes: ECBD_1935

13. Octadecenoyl coa cis trans isomerization (ODECOAI)
   Octadecenoyl-CoA (n-C18:1CoA) -> trans-Octadec-2-enoyl-CoA  (cytosol)
   Genes: ECBD_4179

14. Flavin NAD P H reductase (FLAVNADR)
   Flavin adenine dinucleotide oxidized + H+ + Nicotinamide adenine dinucleotide - reduced -> Flavin adenine dinucleotide reduced + Nicotinamide adenine dinucleotide  (cytosol)
   Genes: ECBD_3675

15. Valine pyruvate aminotransferase (VPAMT)
   3-Methyl-2-oxobutanoate + L-Alanine -> Pyruvate + L-Valine  (cytosol)
   Genes: ECBD_0162

16. E. coli biomass objective function (iJO1366) - core - with 53.95 GAM estimate (Ec_biomass_iJO1366_core_53p95M)
   0.000223 10-Formyltetrahydrofolate [cytosol] + 2.6e-05 [2Fe-2S] iron-sulfur cluster [cytosol] + 0.000223 2-Octaprenyl-6-hydroxyphenol [cytosol] + 0.00026 [4Fe-4S] iron-sulfur cluster [cytosol] + 0.513689 L-Alanine [cytosol] + 0.000223 S-Adenosyl-L-methionine [cytosol] + 0.295792 L-Arginine [cytosol] + 0.241055 L-Asparagine [cytosol] + 0.241055 L-Aspartate [cytosol] + 54.1248 ATP [cytosol] + 0.000122 bis-molybdopterin guanine dinucleotide [cytosol] + 2e-06 Biotin [cytosol] + 0.005205 Calcium [cytosol] + 0.005205 Chloride [cytosol] + 0.000576 Coenzyme A [cytosol] + 2.5e-05 Co2+ [cytosol] + 0.133508 CTP [cytosol] + 0.000709 Cu2+ [cytosol] + 0.09158 L-Cysteine [cytosol] + 0.026166 dATP [cytosol] + 0.027017 dCTP [cytosol] + 0.027017 dGTP [cytosol] + 0.026166 dTTP [cytosol] + 0.000223 Flavin adenine dinucleotide oxidized [cytosol] + 0.006715 Fe2+ [cytosol] + 0.007808 Fe3+ [cytosol] + 0.26316 L-Glutamine [cytosol] + 0.26316 L-Glutamate [cytosol] + 0.612638 Glycine [cytosol] + 0.215096 GTP [cytosol] + 48.6015 H2O [cytosol] + 0.094738 L-Histidine [cytosol] + 0.290529 L-Isoleucine [cytosol] + 0.195193 potassium [cytosol] + 0.019456 KDO(2)-lipid IV(A) [extracellular space] + 0.450531 L-Leucine [cytosol] + 0.343161 L-Lysine [cytosol] + 0.153686 L-Methionine [cytosol] + 0.008675 magnesium [cytosol] + 0.000223 5,10-Methylenetetrahydrofolate [cytosol] + 0.000691 Mn2+ [cytosol] + 7e-06 Molybdate [cytosol] + 0.013894 two disacharide linked murein units, pentapeptide crosslinked tetrapeptide (A2pm->D-ala) (middle of chain) [periplasm] + 0.001831 Nicotinamide adenine dinucleotide [cytosol] + 0.000447 Nicotinamide adenine dinucleotide phosphate [cytosol] + 0.013013 Ammonium [cytosol] + 0.000323 nickel [cytosol] + 0.017868 phosphatidylethanolamine (dihexadecanoyl, n-C16:0) [cytosol] + 0.045946 phosphatidylethanolamine (dihexadecanoyl, n-C16:0) [periplasm] + 0.054154 phosphatidylethanolamine (dihexadec-9enoyl, n-C16:1) [cytosol] + 0.02106 phosphatidylethanolamine (dihexadec-9enoyl, n-C16:1) [periplasm] + 0.185265 L-Phenylalanine [cytosol] + 0.000223 Protoheme [cytosol] + 0.221055 L-Proline [cytosol] + 0.000223 Pyridoxal 5'-phosphate [cytosol] + 0.000223 Riboflavin [cytosol] + 0.215792 L-Serine [cytosol] + 0.000223 Siroheme [cytosol] + 0.004338 Sulfate [cytosol] + 0.000223 5,6,7,8-Tetrahydrofolate [cytosol] + 0.000223 Thiamine diphosphate [cytosol] + 0.253687 L-Threonine [cytosol] + 0.056843 L-Tryptophan [cytosol] + 0.137896 L-Tyrosine [cytosol] + 5.5e-05 Undecaprenyl diphosphate [cytosol] + 0.144104 UTP [cytosol] + 0.423162 L-Valine [cytosol] + 0.000341 Zinc [cytosol] -> 53.95 ADP [cytosol] + 53.95 H+ [cytosol] + 53.9457 Phosphate [cytosol] + 0.773903 Diphosphate [cytosol]

17. tetradecenoyl coa cis trans isomerization (TDECOAI)
   Tetradecenoyl-CoA (n-C14:1CoA) -> trans-Tetradec-2-enoyl-CoA  (cytosol)
   Genes: ECBD_4179

18. adenylate kinase (DAMPK)
   ATP + dAMP <-> ADP + dADP  (cytosol)
   Genes: ECBD_3182

19. 2-oxo-hept-3-ene-1,7-dioate hydratase (HPAH)
   2-Hydroxyhepta-2-4-dienedioate + H2O <-> 2,4-Dihydroxyhept-2-enedioate  (cytosol)
   Genes: ECBD_3670

Genes: ECBD_0844, ECBD_3895, ECBD_1098, ECBD_4259, ECBD_3048, ECBD_2536, ECBD_0115, ECBD_1989, ECBD_2745, ECBD_0120, ECBD_3351, ECBD_3350, ECBD_3349, ECBD_3281, ECBD_1997, ECBD_2977, ECBD_4100, ECBD_0842, ECBD_1935, ECBD_4179, ECBD_3675, ECBD_0162, ECBD_3182, ECBD_3670